A KEGG organism pathway
Organism: Anaerococcus prevotii (Prokaryotes > Bacteria > other Bacillota > Anaerococcus)
The steps and any description are KEGG's general ones. This genome's genes are matched to them by orthology.

[Reactions]
Nitrite => Ammonia. Ammonia + 2 H2O + 6 Ferricytochrome c <=> Nitrite + 6 Ferrocytochrome c + 6 H+ (R05712, EC 1.7.2.2). Catalysed by nitrite reductase (cytochrome c-552): Nitrite reductase (cytochrome (Apre_0529).

Name of this pathway: Nitrogen cycle - Anaerococcus prevotii
KEGG pathway apr01310
Class: Pathway map
